iYALi4_balanced (jdtibochab/sensitivityAnalysis): Transport, ER
Organism: Yarrowia lipolytica CLIB122
20 reactions.

reaction | equation | compartment | EC | gene rule | PMID
1D-myo-inositol 1-phosphate transport | 1D-myo-Inositol 1-phosphate [endoplasmic reticulum] <=> 1D-myo-Inositol 1-phosphate [cytosol] | several | - | - | -
ADP transport | ADP [cytosol] <=> ADP [endoplasmic reticulum] | several | - | - | -
ATP transport | ATP [cytosol] <=> ATP [endoplasmic reticulum] | several | - | - | -
CO2 transport | CO2 [cytosol] <=> CO2 [endoplasmic reticulum] | several | - | - | -
coenzyme A transport | CoA [cytosol] <=> CoA [endoplasmic reticulum] | several | - | - | -
dolichol phosphate transport | Dolichol phosphate [cytosol] <=> Dolichol phosphate [endoplasmic reticulum] | several | - | - | -
ergosta-5,6,22,24,(28)-tetraen-3beta-ol transport | Ergosta 5 7 22 24 28 tetraen 3beta ol [cytosol] <=> Ergosta 5 7 22 24 28 tetraen 3beta ol [endoplasmic reticulum] | several | - | - | -
ergosterol transport | Ergosterol [endoplasmic reticulum] <=> Ergosterol [cytosol] | several | - | - | -
H+ diffusion | H+ [cytosol] <=> H+ [endoplasmic reticulum] | several | - | - | -
hexacosanoyl-CoA transport | Hexacosanoyl CoA n C260CoA [cytosol] <=> Hexacosanoyl CoA n C260CoA [endoplasmic reticulum] | several | - | - | -
L-serine transport | L-Serine [cytosol] <=> L-Serine [endoplasmic reticulum] | several | - | - | -
mannan transport | Mannan [cytosol] <=> Mannan [endoplasmic reticulum] | several | - | - | -
NADP(+) transport | NADP+ [cytosol] <=> NADP+ [endoplasmic reticulum] | several | - | - | -
NADPH transport | NADPH [cytosol] <=> NADPH [endoplasmic reticulum] | several | - | - | -
O2 transport | O2 [cytosol] <=> O2 [endoplasmic reticulum] | several | - | - | -
palmitoyl-CoA transport | Palmitoyl-CoA (n-C16:0CoA) [cytosol] <=> Palmitoyl-CoA (n-C16:0CoA) [endoplasmic reticulum] | several | - | - | -
squalene transport | Squalene [cytosol] <=> Squalene [endoplasmic reticulum] | several | - | - | -
squalene-2,3-epoxide transport | S Squalene 2 3 epoxide [endoplasmic reticulum] <=> S Squalene 2 3 epoxide [cytosol] | several | - | - | -
tetracosanoyl-CoA transport | Lgnccoa c [cytosol] <=> Lgnccoa c [endoplasmic reticulum] | several | - | - | -
water diffusion | H2O [cytosol] <=> H2O [endoplasmic reticulum] | several | - | - | -